Lreu_LR2 (Lactobacillus_reuteri_MM41A_GEM): Amino Acid Metabolism
Organism: Limosilactobacillus reuteri
15 reactions and 13 genes.
The model file names no subsystems; reactions are grouped by the subsystem or pathway that their identifiers have in BiGG, VMH, KEGG or MetaCyc, so a group may be only a fragment of its pathway.

1. 2 hydroxy 3 methylbutanoate dehydrogenase (2H3MBDH)
   3-Methyl-2-oxobutanoate + H+ + NADH <=> 2 hydroxy 3 methyl butanoate + NAD+  (cytosol)
   Genes: DKZ28_07510

2. 2 hydroxy 3 methylpentanoate dehydrogenase (2H3MPDH)
   (S)-3-Methyl-2-oxopentanoate + H+ + NADH <=> 2 hydroxy 3 methyl pentanoate + NAD+  (cytosol)
   Genes: DKZ28_07510

3. L 2 hydroxyisocaproate dehydrogenase (2HXICDH)
   4-Methyl-2-oxopentanoate + H+ + NADH <=> L 2 hydroxyisocaproate + NAD+  (cytosol)
   Genes: (DKZ28_07510 or (DKZ28_06700 or lp_2349_missing or lp_0350_missing)) or (DKZ28_10215 or DKZ28_01475 or DKZ28_06700)

4. acetyldiaminopimelate transaminase (ADPTA)
   2-Oxoglutarate [cytosol] + H+ [cytosol] + N6 Acetyl LL 2 6 diaminoheptanedioate [cytosol] <=> N Acetyl L 2 amino 6 oxopimelate [default] + L-Glutamate [cytosol]
   Genes: DKZ28_10070

5. aspartate transaminase (ASPTA2)
   4-Hydroxy-L-glutamate + 2-Oxoglutarate <=> D-4-Hydroxy-2-oxoglutarate + L-Glutamate  (cytosol)
   Genes: DKZ28_03380

6. aspartate transaminase (ASPTA4)
   2-Oxoglutarate + L-Cysteine <=> L-Glutamate + Mercaptopyruvate  (cytosol)
   Genes: DKZ28_03380

7. ornithine transacetylase (ORNTAC), EC 2.3.1.35
   N2-Acetyl-L-ornithine + L-Glutamate <=> N-Acetyl-L-glutamate + L Ornithine  (cytosol)
   Genes: LAR_RS01030_missing or DKZ28_02740

8. 2 oxobutanoyl coa phosphotransacetylation (PTAILE)
   2-Methylbutanoyl-CoA + Phosphate => 2 methylbutanoyl p + CoA  (cytosol)
   Genes: DKZ28_10710

9. 2 methylbutanoyl p acyl kinase (ACKILE)
   2 methylbutanoyl p + ADP => 2 methyl butanoic acid + ATP  (cytosol)
   Genes: LLMG_RS11480_missing or DKZ28_03905

10. 2 methylbutanoic acid transport H symport (2MBAt6)
   2 methyl butanoic acid [cytosol] + H+ [cytosol] <=> 2 methyl butanoic acid [extracellular space] + H+ [extracellular space]

11. Isovaleryl coa phosphotransacetylation (PTALEU)
   Isovaleryl-CoA + Phosphate => CoA + Isovaleryl phosphate  (cytosol)
   Genes: DKZ28_10710

12. Isovaleryl p acyl kinase (ACKLEU)
   ADP + Isovaleryl phosphate => 3 methylbutanoic acid + ATP  (cytosol)
   Genes: LLMG_RS11480_missing or DKZ28_03905

13. Isobutyryl phosphotransacetylase (PTAVAL)
   Isobutyryl-CoA + Phosphate => CoA + Isobutyryl phosphate  (cytosol)
   Genes: DKZ28_10710

14. Isobutyryl p acyl kinase (ACKVAL)
   ADP + Isobutyryl phosphate => 2 methylpropanoic acid + ATP  (cytosol)
   Genes: LLMG_RS11480_missing or DKZ28_03905

15. 2 methylpropanoic acid transport H symport (2MPAt6)
   2 methylpropanoic acid [cytosol] + H+ [cytosol] <=> 2 methylpropanoic acid [extracellular space] + H+ [extracellular space]